2098.79 (emmamglass/PATHGENN): Reactions with no subsystem
Organism: Metamycoplasma hominis
53 reactions and 16 genes.
Gene identifiers with a prefix, such as cfm:BJL90_12025, appear to be sequence matches in KEGG and can belong to other species.

1. ATP:adenylylsulfate 3'-phosphotransferase (rxn03372_c), EC 2.7.1.25
   Adenylylselenate + ATP <-> 3'-Phosphoadenylylselenate + ADP + H+  (cytosol)
   Genes: cfm:BJL90_12025 or cad:Curi_c25190 or noa:BKM31_10935 or nio:NITINOP_1277

2. 3'(2'),5'-BISPHOSPHATE-NUCLEOTIDASE-RXN (rxn32810_c), EC 3.1.3.7
   Adenosine 3-5-bisphosphate + H2O -> AMP + Phosphate  (cytosol)
   Genes: dal:Dalk_2742 or mhom:MLBD4_03060 or mhom:MLBD4_03065 or pbut:DTO10_18925

3. ATP:N-acetyl-D-glucosamine 1-phosphotransferase (rxn15882_c), EC 2.7.1.162
   N-Acetyl-beta-D-glucosamine + ATP <-> 2-acetamido-2-deoxy-1-O-phosphonato-alpha-D-glucopyranose + ADP + H+  (cytosol)
   Genes: mpar:F7D14_00645

4. Monocarboxylic acid amide amidohydrolase (rxn06522_c), EC 3.5.1.4
   Monocarboxylic acid amide + H2O <-> Carboxylic acid + NH3  (cytosol)
   Genes: lagg:B0E33_10030 or vei:Veis_0353

5. NADH:(quinone-acceptor) oxidoreductase (rxn06429_c), EC 1.6.5.2
   Vitamin K + NADH + H+ <-> Reduced Vitamin K + NAD  (cytosol)
   Genes: baml:BAM5036_0756

6. 4-(phosphonooxy)threonine:NAD oxidoreductase (rxn11663_c), EC 1.1.1.262
   NAD + 4-(Phosphonooxy)-threonine -> NADH + CO2 + 3-Amino-2-oxopropyl phosphate  (cytosol)
   Genes: rhj:HZY79_12550

7. Atp:L-Selenomethione S-Adenosyltransferase (rxn03264_c), EC 2.5.1.6
   Selenomethionine + H2O + ATP <-> Se-Adenosylselenomethionine + Phosphate + PPi + H+  (cytosol)
   Genes: mhom:MLBD4_02150

8. Purine-Nucleoside:Phosphate Ribosyltransferase (rxn01684_c), EC 2.4.2.1
   Purine + Ribose 1-phosphate -> Nebularine + Phosphate  (cytosol)
   Genes: mho:MHO_3350

9. [enzyme]-S-sulfanylcysteine:tRNA-uridine sulfurtransferase(ATP-hydrolysing) (rxn14132_c), EC 2.8.1.4
   tRNA uridine + C15812 + ATP <-> tRNA containing s2U + C15811 + PPi + AMP  (cytosol)
   Genes: mhom:MLBD4_00690

10. rxn41952_c
   Allysine + NADP + PPi + AMP -> L-2-Aminoadipate + ATP + NADPH  (cytosol)

11. rxn00574 (rxn00574_c)
   Nitrite + H2O -> Nitrate + 3 H+  (cytosol)

12. 4-amino-2-methyl-5-phosphomethylpyrimidine synthetase (rxn10095_c)
   AIR + H2O -> 2 Formate + 4 H+ + 4-Amino-5-phosphomethyl-2-methylpyrimidine  (cytosol)

13. Hydrogen selenide:NADP+ oxidoreductase (rxn06418_c), EC 1.8.1.2
   3 H2O + 3 NADPH + Selenide -> 3 NADP + 10 H+ + Selenite  (cytosol)

14. myristoyl-glycerol-3-phosphate O-acyltransferase (rxn10203_c), EC 2.3.1.15
   Glycerol-3-phosphate + Myristoyl-CoA -> 1-tetradecanoyl-sn-glycerol 3-phosphate + CoA  (cytosol)

15. myristoyl-1-acylglycerol-3-phosphate O-acyltransferase (rxn10212_c), EC 2.3.1.51
   H+ + Myristoyl-CoA + 1-tetradecanoyl-sn-glycerol 3-phosphate -> CoA + 1,2-ditetradecanoyl-sn-glycerol 3-phosphate  (cytosol)

16. CDP-diacylglycerol synthetase (n-C14:0) (rxn08307_c), EC 2.7.7.41
   1,2-ditetradecanoyl-sn-glycerol 3-phosphate + CTP -> CDP-1,2-ditetradecanoylglycerol + PPi + H+  (cytosol)

17. Phosphatidylglycerol synthase (n-C14:0) (rxn09109_c), EC 2.7.8.5
   Glycerol-3-phosphate + CDP-1,2-ditetradecanoylglycerol -> CMP + Phosphatidylglycerophosphate ditetradecanoyl  (cytosol)

18. Lipid composition (lipid_rxn)
   0.005 Phosphatidylglycerophosphate ditetradecanoyl + 0.005 Phosphatidylglycerophosphate dihexadecanoyl + 0.005 Phosphatidylglycerol dioctadecanoyl + 0.005 Diglucosyl-1,2 dipalmitoylglycerol + 0.005 Diglucosyl-1,2 dimyristoylglycerol + 0.005 Monoglucosyl-1,2 dipalmitoylglycerol + 0.005 Monoglucosyl-1,2 dimyristoylglycerol -> Lipid  (cytosol)

19. Biomass Reaction (biomass_GmNeg)
   0.4 Protein biosynthesis + 0.15 RNA transcription + 0.05 DNA replication + 0.05 Lipid + 0.2 Cofactor Pool + 20 H2O + 20 ATP -> Biomass + 20 ADP + 20 Phosphate  (cytosol)

20. Phosphatidate phosphatase (n-C14:0) (rxn09063_c), EC 3.1.3.4
   H2O + 1,2-ditetradecanoyl-sn-glycerol 3-phosphate -> Phosphate + H+ + 1,2-Diacyl-sn-glycerol ditetradecanoyl  (cytosol)

21. myristoyl-UDP-glucosyltransferase (monoglucosyl) (rxn10281_c)
   1,2-Diacyl-sn-glycerol ditetradecanoyl + UDP-glucose -> UDP + Monoglucosyl-1,2 dimyristoylglycerol  (cytosol)

22. myristoyl-UDP-glucosyltransferase (diglucosyl) (rxn10272_c)
   Monoglucosyl-1,2 dimyristoylglycerol + UDP-glucose -> Diglucosyl-1,2 dimyristoylglycerol + UDP  (cytosol)

23. aldehyde dehydrogenase (glyoxylate, NAD) (rxn05734_c)
   Glyoxalate + H2O + NAD -> Oxalate + NADH + 2 H+  (cytosol)

24. rxn11546 (rxn11546_c)
   Glycine -> HCN + CO2 + 4 H+  (cytosol)

25. Cofactor Pool (cofactor_rxn)
   0.005 Folate + 0.005 Mn2+ + 0.005 Ca2+ + 0.005 K+ + 0.005 BIOT + 0.005 PAN + 0.005 Pyridoxol + 0.005 Nicotinamide + 0.005 ABEE + 0.005 Riboflavin + 0.005 Thiamin + 0.005 Co2+ + 0.005 Mg + 0.005 Na+ + 0.005 Fe2+ + 0.005 Cl- + 0.005 Acetyl-CoA + 0.0005 CoA + 0.0005 FAD + 0.005 NAD + 0.005 NADH + 0.005 NADP + 0.005 NADPH + 0.005 ATP + 0.005 ADP + 0.5 Phosphate + 0.005 PPi + 0.005 GTP + 0.005 GDP -> Cofactor Pool  (cytosol)

26. 4-Hydroxybenzoate 3-Monooxygenase [Nad(P)H] (rxn17079_c), EC 1.14.13.33
   O2 + H+ + 4-Hydroxybenzoate + NADH-P-OR-NOP -> H2O + Protocatechuate + NAD(P)+  (cytosol)

27. Deoxycytidine kinase (rxn38867_c), EC 2.7.1.74
   dGTP + Deoxycytidine -> ADP + H+ + dCMP  (cytosol)

28. Hydrogen Sulfide Nadp Oxidoreductase (rxn31408_c)
   H2S + 3 H2O + NADP -> NADPH + 5 H+ + Sulfite  (cytosol)

29. FA_Synth (rxn30666_c)
   H2O + 7 ATP + 14 NADPH + 8 Acetyl-CoA + 6 H+ -> 14 NADP + 7 ADP + 7 Phosphate + 8 CoA + Palmitate  (cytosol)

30. rxn00353 (rxn00353_c), EC 1.8.4.-
   2 GSH -> Oxidized glutathione + 2 H+  (cytosol)

31. DNA replication (dna_rxn)
   TTP + dATP + 0.5 dCTP + 0.5 dGTP + 4 ATP + H2O -> DNA replication + 4 ADP + 4 Phosphate + PPi  (cytosol)

32. RNA transcription (rna_rxn)
   0.5 CTP + 0.5 UTP + 2 ATP + 0.5 GTP + H2O -> RNA transcription + 2 ADP + 2 Phosphate + PPi  (cytosol)

33. thiazole phosphate synthesis (rxn09310_c)
   ATP + L-Tyrosine + L-Cysteine + 1-deoxy-D-xylulose5-phosphate -> 4-Hydroxy-benzylalcohol + H2O + CO2 + PPi + AMP + L-Alanine + 2 H+ + 4-Methyl-5--2-phosphoethyl-thiazole  (cytosol)

34. Protein biosynthesis (protein_rxn)
   0.5 L-Threonine + 0.05 L-Tryptophan + 0.5 L-Valine + 0.5 L-Alanine + 0.25 L-Arginine + 0.5 L-Asparagine + 0.5 L-Aspartate + 0.05 L-Cysteine + 0.25 L-Glutamine + 0.5 L-Glutamate + 0.5 Glycine + 0.05 L-Histidine + 0.5 L-Isoleucine + 0.5 L-Leucine + 0.5 L-Lysine + 0.25 L-Methionine + 0.5 L-Phenylalanine + 0.25 L-Proline + 0.5 L-Serine + 0.25 L-Tyrosine + H2O + 20 ATP -> Protein biosynthesis + 20 ADP + 20 Phosphate  (cytosol)

35. 4-hydroxy-benzyl-alcohol dehydrogenase (rxn12239_c)
   4-Hydroxy-benzylalcohol + NAD -> NADH + H+ + p-Hydroxybenzaldehyde  (cytosol)

36. acetyl-CoA carboxylase carboxyl transferase subunit alpha (rxn11196_c)
   H2O + ATP + CO2 + Acetyl-CoA -> ADP + Phosphate + 2 H+ + Malonyl-CoA  (cytosol)

37. fatty-acyl-CoA synthase (n-C18:0CoA) (rxn09427_c)
   Malonyl-CoA + 2 NADPH + 3 H+ + Palmitoyl-CoA -> H2O + 2 NADP + CoA + CO2 + strcoa  (cytosol)

38. stearoyl-1-acylglycerol-3-phosphate O-acyltransferase (rxn10213_c), EC 2.3.1.51
   H+ + strcoa + 1-octadecanoyl-sn-glycerol 3-phosphate -> CoA + 1,2-dioctadecanoyl-sn-glycerol 3-phosphate  (cytosol)

39. CDP-diacylglycerol synthetase (n-C18:0) (rxn08311_c), EC 2.7.7.41
   1,2-dioctadecanoyl-sn-glycerol 3-phosphate + CTP -> PPi + H+ + CDP-1,2-dioctadecanoylglycerol  (cytosol)

40. Phosphatidylglycerol synthase (n-C18:0) (rxn09113_c), EC 2.7.8.5
   CDP-1,2-dioctadecanoylglycerol + Glycerol-3-phosphate -> Phosphatidylglycerophosphate dioctadecanoyl + CMP  (cytosol)

41. phosphatidylglycerol phosphate phosphatase (n-C18:0) (rxn09106_c), EC 3.1.3.27
   H2O + Phosphatidylglycerophosphate dioctadecanoyl -> Phosphatidylglycerol dioctadecanoyl + Phosphate + H+  (cytosol)

42. Glycerol-3-Phosphate: Acyl-Coa Acyltransferase (16:0) (rxn10202_c), EC 2.3.1.15
   H+ + Glycerol-3-phosphate + Palmitoyl-CoA -> CoA + 1-hexadecanoyl-sn-glycerol 3-phosphate  (cytosol)

43. palmitoyl-1-acylglycerol-3-phosphate O-acyltransferase (rxn10211_c), EC 2.3.1.51
   1-hexadecanoyl-sn-glycerol 3-phosphate + Palmitoyl-CoA -> CoA + 1,2-dihexadecanoyl-sn-glycerol 3-phosphate  (cytosol)

44. Phosphatidate phosphatase (n-C16:0) (rxn09065_c), EC 3.1.3.4
   1,2-dihexadecanoyl-sn-glycerol 3-phosphate + H2O -> Phosphate + H+ + 1,2-Diacyl-sn-glycerol dihexadecanoyl  (cytosol)

45. palmitoyl-UDP-glucosyltransferase (monoglucosyl) (rxn10280_c)
   1,2-Diacyl-sn-glycerol dihexadecanoyl + UDP-glucose -> UDP + Monoglucosyl-1,2 dipalmitoylglycerol  (cytosol)

46. palmitoyl-UDP-glucosyltransferase (diglucosyl) (rxn10271_c)
   Monoglucosyl-1,2 dipalmitoylglycerol + UDP-glucose -> Diglucosyl-1,2 dipalmitoylglycerol + UDP  (cytosol)

47. CDP-diacylglycerol synthetase (n-C16:0) (rxn08309_c), EC 2.7.7.41
   CTP + 1,2-dihexadecanoyl-sn-glycerol 3-phosphate -> PPi + H+ + CDP-1,2-dihexadecanoylglycerol  (cytosol)

48. Phosphatidylglycerol synthase (n-C16:0) (rxn09111_c), EC 2.7.8.5
   CDP-1,2-dihexadecanoylglycerol + Glycerol-3-phosphate -> Phosphatidylglycerophosphate dihexadecanoyl + CMP  (cytosol)

49. Oxidative Phosphorylation (rxn33680_c)
   NADH + 0.5 O2 + ADP + Phosphate + 2 H+ -> 2 H2O + ATP + NAD  (cytosol)

50. Sulfite Oxidase (rxn34006_c), EC 1.8.3.1
   Sulfate + H+ -> 0.5 O2 + Sulfite  (cytosol)

51. RXN-9771 (rxn25829_c)
   H2O + Iminoaspartate -> NH3 + Oxaloacetate  (cytosol)

52. Lumped reaction for synthesis of pime (rxn10008_c)
   2 H2O + Pyruvate + Oxaloacetate + H+ -> 3 O2 + Pimelate  (cytosol)

53. Amp:Thymidine 5'-Phosphotransferase (rxn01147_c), EC 2.7.1.114
   AMP + Thymidine -> Adenosine + dTMP  (cytosol)

Genes: cfm:BJL90_12025, cad:Curi_c25190, noa:BKM31_10935, nio:NITINOP_1277, dal:Dalk_2742, mhom:MLBD4_03060, mhom:MLBD4_03065, pbut:DTO10_18925, mpar:F7D14_00645, lagg:B0E33_10030, vei:Veis_0353, baml:BAM5036_0756, rhj:HZY79_12550, mhom:MLBD4_02150, mho:MHO_3350, mhom:MLBD4_00690